A KEGG organism pathway
Organism: Shigella flexneri Shi06HN006 (serotype Yv) (Prokaryotes > Bacteria > Enterobacteria > Shigella)
Genes are placed on KEGG's reference pathway by orthology. The organism may not use every step.

Reactions:
- L-Tyrosine => L-Tyrosyl-tRNA(Tyr). ATP + L-Tyrosine + tRNA(Tyr) <=> AMP + Diphosphate + L-Tyrosyl-tRNA(Tyr) (R02918, EC 6.1.1.1). Catalysed by tyrosyl-tRNA synthetase: SFyv_2427.
- L-Alanine => L-Alanyl-tRNA. ATP + L-Alanine + tRNA(Ala) <=> AMP + Diphosphate + L-Alanyl-tRNA (R03038, EC 6.1.1.7). Catalysed by alanyl-tRNA synthetase: SFyv_3943.
- L-Arginine => L-Arginyl-tRNA(Arg). ATP + L-Arginine + tRNA(Arg) <=> AMP + Diphosphate + L-Arginyl-tRNA(Arg) (R03646, EC 6.1.1.19). Catalysed by arginyl-tRNA synthetase: SFyv_2805.
- L-Asparagine => L-Asparaginyl-tRNA(Asn). ATP + L-Asparagine + tRNA(Asn) <=> AMP + Diphosphate + L-Asparaginyl-tRNA(Asn) (R03648, EC 6.1.1.22). Catalysed by asparaginyl-tRNA synthetase: SFyv_1310.
- L-Cysteine => L-Cysteinyl-tRNA(Cys). ATP + L-Cysteine + tRNA(Cys) <=> AMP + Diphosphate + L-Cysteinyl-tRNA(Cys) (R03650, EC 6.1.1.16). Catalysed by cysteinyl-tRNA synthetase: SFyv_0619.
- L-Glutamine => Glutaminyl-tRNA. ATP + L-Glutamine + tRNA(Gln) <=> AMP + Diphosphate + Glutaminyl-tRNA (R03652, EC 6.1.1.18). Catalysed by glutaminyl-tRNA synthetase: SFyv_0870.
- Glycine => Glycyl-tRNA(Gly). ATP + Glycine + tRNA(Gly) <=> AMP + Diphosphate + Glycyl-tRNA(Gly) (R03654, EC 6.1.1.14). Catalysed by glycyl-tRNA synthetase alpha chain: SFyv_5209; glycyl-tRNA synthetase beta chain: SFyv_5207.
- L-Histidine => L-Histidyl-tRNA(His). ATP + L-Histidine + tRNA(His) <=> AMP + Diphosphate + L-Histidyl-tRNA(His) (R03655, EC 6.1.1.21). Catalysed by histidyl-tRNA synthetase: SFyv_3717.
- L-Isoleucine => L-Isoleucyl-tRNA(Ile). ATP + L-Isoleucine + tRNA(Ile) <=> AMP + Diphosphate + L-Isoleucyl-tRNA(Ile) (R03656, EC 6.1.1.5). Catalysed by isoleucyl-tRNA synthetase: SFyv_0032.
- L-Leucine => L-Leucyl-tRNA. ATP + L-Leucine + tRNA(Leu) <=> AMP + Diphosphate + L-Leucyl-tRNA (R03657, EC 6.1.1.4). Catalysed by leucyl-tRNA synthetase: SFyv_0908.
- L-Lysine => L-Lysyl-tRNA. ATP + L-Lysine + tRNA(Lys) <=> AMP + Diphosphate + L-Lysyl-tRNA (R03658, EC 6.1.1.6). Catalysed by lysyl-tRNA synthetase, class II: SFyv_4173.
- L-Methionine => L-Methionyl-tRNA. ATP + L-Methionine + tRNA(Met) <=> AMP + Diphosphate + L-Methionyl-tRNA (R03659, EC 6.1.1.10). Catalysed by methionyl-tRNA synthetase: SFyv_3152.
- L-Methionyl-tRNA + 10-Formyltetrahydrofolate <=> Tetrahydrofolate + N-Formylmethionyl-tRNA (R03940, EC 2.1.2.9). Catalysed by methionyl-tRNA formyltransferase: SFyv_4808.
- L-Phenylalanine => L-Phenylalanyl-tRNA(Phe). ATP + L-Phenylalanine + tRNA(Phe) <=> AMP + Diphosphate + L-Phenylalanyl-tRNA(Phe) (R03660, EC 6.1.1.20). Catalysed by phenylalanyl-tRNA synthetase alpha chain: SFyv_2226; phenylalanyl-tRNA synthetase beta chain: SFyv_2227.
- L-Proline => L-Prolyl-tRNA(Pro). ATP + L-Proline + tRNA(Pro) <=> AMP + Diphosphate + L-Prolyl-tRNA(Pro) (R03661, EC 6.1.1.15). Catalysed by prolyl-tRNA synthetase: SFyv_0255.
- L-Serine => L-Seryl-tRNA(Ser). ATP + L-Serine + tRNA(Ser) <=> AMP + Diphosphate + L-Seryl-tRNA(Ser) (R03662, EC 6.1.1.11). Catalysed by seryl-tRNA synthetase: SFyv_1194.
- L-Threonine => L-Threonyl-tRNA(Thr). ATP + L-Threonine + tRNA(Thr) <=> AMP + Diphosphate + L-Threonyl-tRNA(Thr) (R03663, EC 6.1.1.3). Catalysed by threonyl-tRNA synthetase: SFyv_2219.
- L-Tryptophan => L-Tryptophanyl-tRNA(Trp). ATP + L-Tryptophan + tRNA(Trp) <=> AMP + Diphosphate + L-Tryptophanyl-tRNA(Trp) (R03664, EC 6.1.1.2). Catalysed by tryptophanyl-tRNA synthetase: SFyv_4909.
- L-Valine => L-Valyl-tRNA(Val). ATP + L-Valine + tRNA(Val) <=> AMP + Diphosphate + L-Valyl-tRNA(Val) (R03665, EC 6.1.1.9). Catalysed by valyl-tRNA synthetase: SFyv_6144.
- L-Aspartate => L-Aspartyl-tRNA(Asp). tRNA(Asp) + L-Aspartate + ATP <=> L-Aspartyl-tRNA(Asp) + Diphosphate + AMP (R05577, EC 6.1.1.12). Catalysed by aspartyl-tRNA synthetase: SFyv_2748.
- L-Glutamate => L-Glutamyl-tRNA(Glu). tRNA(Glu) + L-Glutamate + ATP <=> L-Glutamyl-tRNA(Glu) + Diphosphate + AMP (R05578, EC 6.1.1.17). Catalysed by glutamyl-tRNA synthetase: SFyv_3571.
- L-Serine => L-Seryl-tRNA(Sec). ATP + L-Serine + tRNA(Sec) <=> AMP + Diphosphate + L-Seryl-tRNA(Sec) (R08218, EC 6.1.1.11). Catalysed by seryl-tRNA synthetase: SFyv_1194.
- L-Seryl-tRNA(Sec) => L-Selenocysteinyl-tRNA(Sec). L-Seryl-tRNA(Sec) + Selenophosphoric acid <=> L-Selenocysteinyl-tRNA(Sec) + Orthophosphate (R08219, EC 2.9.1.1). Catalysed by L-seryl-tRNA(Ser) seleniumtransferase: SFyv_5248.

Other genes on the map:
- SFyv_tRNA2: tRNA-Ala [K14218]
- SFyv_tRNA72: tRNA-Ala [K14218]
- SFyv_tRNA73: tRNA-Ala [K14218]
- SFyv_tRNA74: tRNA-Ala [K14218]
- SFyv_tRNA16: tRNA-Arg [K14219]
- SFyv_tRNA20: tRNA-Arg [K14219]
- SFyv_tRNA28: tRNA-Arg [K14219]
- SFyv_tRNA39: tRNA-Arg [K14219]
- SFyv_tRNA66: tRNA-Arg [K14219]
- SFyv_tRNA67: tRNA-Arg [K14219]
- SFyv_tRNA68: tRNA-Arg [K14219]
- SFyv_tRNA69: tRNA-Arg [K14219]
- SFyv_tRNA7: tRNA-Arg [K14219]
- SFyv_tRNA84: tRNA-Arg [K14219]
- SFyv_tRNA88: tRNA-Arg [K14219]
- SFyv_tRNA24: tRNA-Asn [K14220]
- SFyv_tRNA25: tRNA-Asn [K14220]
- SFyv_tRNA26: tRNA-Asn [K14220]
- SFyv_tRNA75: tRNA-Asn [K14220]
- SFyv_tRNA37: tRNA-Asp [K14221]
- SFyv_tRNA4: tRNA-Asp [K14221]
- SFyv_tRNA5: tRNA-Asp [K14221]
- SFyv_tRNA81: tRNA-Cys [K14222]
- SFyv_tRNA10: tRNA-Gln [K14223]
- SFyv_tRNA11: tRNA-Gln [K14223]
- SFyv_tRNA13: tRNA-Gln [K14223]
- SFyv_tRNA14: tRNA-Gln [K14223]
- SFyv_tRNA3: tRNA-Glu [K14224]
- SFyv_tRNA36: tRNA-Glu [K14224]
- SFyv_tRNA43: tRNA-Glu [K14224]
- SFyv_tRNA44: tRNA-Glu [K14224]
- SFyv_tRNA49: tRNA-Glu [K14224]
- SFyv_tRNA60: tRNA-Glu [K14224]
- SFyv_tRNA18: tRNA-Gly [K14225]
- SFyv_tRNA22: tRNA-Gly [K14225]
- SFyv_tRNA47: tRNA-Gly [K14225]
- SFyv_tRNA50: tRNA-Gly [K14225]
- SFyv_tRNA51: tRNA-Gly [K14225]
- SFyv_tRNA52: tRNA-Gly [K14225]
- SFyv_tRNA53: tRNA-Gly [K14225]
- SFyv_tRNA64: tRNA-Gly [K14225]
- SFyv_tRNA79: tRNA-Gly [K14225]
- SFyv_tRNA80: tRNA-Gly [K14225]
- SFyv_tRNA86: tRNA-Gly [K14225]
- SFyv_tRNA40: tRNA-His [K14226]
- SFyv_tRNA1: tRNA-Ile [K14227]
- SFyv_tRNA71: tRNA-Ile [K14227]
- SFyv_tRNA41: tRNA-Leu [K14228]
- SFyv_tRNA54: tRNA-Leu [K14228]
- SFyv_tRNA55: tRNA-Leu [K14228]
- SFyv_tRNA56: tRNA-Leu [K14228]
- SFyv_tRNA58: tRNA-Leu [K14228]
- SFyv_tRNA62: tRNA-Leu [K14228]
- SFyv_tRNA82: tRNA-Leu [K14228]
- SFyv_tRNA9: tRNA-Leu [K14228]
- SFyv_tRNA31: tRNA-Lys [K14229]
- SFyv_tRNA93: tRNA-Lys [K14229]
- SFyv_tRNA95: tRNA-Lys [K14229]
- SFyv_tRNA12: tRNA-Met [K14230]
- SFyv_tRNA15: tRNA-Met [K14230]
- SFyv_tRNA19: tRNA-Met [K14230]
- SFyv_tRNA32: tRNA-Met [K14230]
- SFyv_tRNA33: tRNA-Met [K14230]
- SFyv_tRNA35: tRNA-Met [K14230]
- SFyv_tRNA63: tRNA-Met [K14230]
- SFyv_tRNA70: tRNA-Met [K14230]
- SFyv_tRNA77: tRNA-Met [K14230]
- SFyv_tRNA8: tRNA-Met [K14230]
- SFyv_tRNA83: tRNA-Met [K14230]
- SFyv_tRNA87: tRNA-Met [K14230]
- SFyv_tRNA34: tRNA-Phe [K14231]
- SFyv_tRNA57: tRNA-Phe [K14231]
- SFyv_tRNA27: tRNA-Pro [K14232]
- SFyv_tRNA42: tRNA-Pro [K14232]
- SFyv_tRNA59: tRNA-Pro [K14232]
- SFyv_tRNA65: tRNA-Ser [K14233]
- SFyv_tRNA76: tRNA-Ser [K14233]
- SFyv_tRNA90: tRNA-Ser [K14233]
- SFyv_tRNA91: tRNA-Ser [K14233]
- SFyv_tRNA92: tRNA-Ser [K14233]
- SFyv_tRNA17: tRNA-Thr [K14234]
- SFyv_tRNA21: tRNA-Thr [K14234]
- SFyv_tRNA45: tRNA-Thr [K14234]
- SFyv_tRNA48: tRNA-Thr [K14234]
- SFyv_tRNA6: tRNA-Thr [K14234]
- SFyv_tRNA61: tRNA-Thr [K14234]
- SFyv_tRNA78: tRNA-Thr [K14234]
- SFyv_tRNA85: tRNA-Thr [K14234]
- SFyv_tRNA38: tRNA-Trp [K14235]
- SFyv_tRNA46: tRNA-Tyr [K14236]
- SFyv_tRNA89: tRNA-Tyr [K14236]
- SFyv_tRNA23: tRNA-Val [K14237]
- SFyv_tRNA29: tRNA-Val [K14237]
- SFyv_tRNA30: tRNA-Val [K14237]
- SFyv_tRNA94: tRNA-Val [K14237]

The pathway described above: Aminoacyl-tRNA biosynthesis - Shigella flexneri Shi06HN006 (serotype Yv)
KEGG pathway sfs00970
Class: Genetic Information Processing > Translation
